Cardiolipin Biosynthesis CL(8:0/11:0/17:0/19:0) (SMP0667629)

Organism: Rattus norvegicus
Category: Metabolite Pathway / Metabolic
Propagated by homology from SMP0226695

Description:
Cardiolipin (CL) is an important component of the inner mitochondrial membrane where it constitutes about 20% of the total lipid composition. It is essential for the optimal function of numerous enzymes that are involved in mitochondrial energy metabolism (Wikipedia). Cardiolipin biosynthesis occurs mainly in the mitochondria, but there also exists an alternative synthesis route for CDP-diacylglycerol that takes place in the endoplasmic reticulum. This second route may supplement this pathway. All membrane-localized enzymes are coloured dark green in the image. First, dihydroxyacetone phosphate (or glycerone phosphate) from glycolysis is used by the cytosolic enzyme glycerol-3-phosphate dehydrogenase [NAD(+)] to synthesize sn-glycerol 3-phosphate. Second, the mitochondrial outer membrane enzyme glycerol-3-phosphate acyltransferase esterifies an acyl-group to the sn-1 position of sn-glycerol 3-phosphate to form 1-acyl-sn-glycerol 3-phosphate (lysophosphatidic acid or LPA). Third, the enzyme 1-acyl-sn-glycerol-3-phosphate acyltransferase converts LPA into phosphatidic acid (PA or 1,2-diacyl-sn-glycerol 3-phosphate) by esterifying an acyl-group to the sn-2 position of the glycerol backbone. PA is then transferred to the inner mitochondrial membrane to continue cardiolipin synthesis. Fourth, magnesium-dependent phosphatidate cytidylyltransferase catalyzes the conversion of PA into CDP-diacylglycerol. Fifth, CDP-diacylglycerol--glycerol-3-phosphate 3-phosphatidyltransferase synthesizes phosphatidylglycerophosphate (PGP). Sixth, phosphatidylglycerophosphatase and protein-tyrosine phosphatase dephosphorylates PGP to form phosphatidylglycerol (PG). Last, cardiolipin synthase catalyzes the synthesis of cardiolipin by transferring a phosphatidyl group from a second CDP-diacylglycerol to PG. It requires a divalent metal cation cofactor.

References:
PMID 15057822, PMID 22673903, PMID 15489334, PMID 15632090